Pentose phosphate pathway in an organism or community that the file does not name
Subsystem of S53_minglc_871_04-11-2021 (andreas-wagner-uzh/community-assembly-2022), a genome-scale metabolic model of an organism or community that the file does not name. It holds 10 reactions.
The model file names no subsystems; reactions are grouped by the subsystem or pathway that their identifiers have in BiGG, VMH, KEGG or MetaCyc, so a group may be only a fragment of its pathway.

reaction | equation | compartment | EC | gene rule | PMID
2-Deoxy-D-ribose-5-phosphate acetaldehyde-lyase | deoxyribose-5-phosphate <=> Acetaldehyde + Glyceraldehyde3-phosphate | cytosol | - | - | -
Sedoheptulose-7-phosphate:D-glyceraldehyde-3-phosphate | Glyceraldehyde3-phosphate + s7p <=> D-fructose-6-phosphate + D-Erythrose4-phosphate | cytosol | - | - | -
D-Fructose 6-phosphate:D-glyceraldehyde-3-phosphate glycolaldehyde transferase | Glyceraldehyde3-phosphate + 6-O-phosphonato-beta-D-fructofuranose <=> D-Xylulose5-phosphate + D-Erythrose4-phosphate | cytosol | - | - | -
D-Xylulose 5-phosphate D-glyceraldehyde-3-phosphate-lyase | Phosphate + D-Xylulose5-phosphate => H2O + Glyceraldehyde3-phosphate + actp | cytosol | - | - | -
D-Glucono-1,5-lactone lactonohydrolase | H2O + Gluconolactone => glcn | cytosol | - | - | -
D-gluconate:NADP+ oxidoreductase | NADP + glcn <=> NADPH + H+ + 2dhguln | cytosol | - | - | -
D-Gluconate:(acceptor) 2-oxidoreductase | FAD + glcn => fadh2 + 2dhguln | cytosol | - | - | -
D-gluconate hydro-lyase | glcn => H2O + 2ddglcn | cytosol | - | - | -
2-dehydro-3-deoxy-D-gluconate D-glyceraldehyde-lyase (pyruvate-forming) | 2ddglcn <=> Pyruvate + glyald | cytosol | - | - | -
2-amino-2-deoxy-D-gluconate ammonia-lyase | Glucosaminate => NH3 + 2ddglcn | cytosol | - | - | -